Starch and sucrose metabolism in Solitalea canadensis DSM 3403
Subsystem of KBase model GCF_000242635.2, a genome-scale metabolic model of Solitalea canadensis DSM 3403. It holds 8 reactions and 19 genes.
The model file names no subsystems; reactions are grouped by the subsystem or pathway that their identifiers have in BiGG, VMH, KEGG or MetaCyc, so a group may be only a fragment of its pathway.

1. maltose glucohydrolase, EC 3.2.1.20
   H2O + Maltose => 2 D-Glucose  (cytosol)
   Genes: (SOLCA_RS14380 and SOLCA_RS12685) or (SOLCA_RS00510 and SOLCA_RS13695)

2. alpha,alpha-Trehalose:orthophosphate beta-D-glucosyltransferase, EC 2.4.1.64
   Phosphate + TRHL <=> D-Glucose + beta-D-Glucose 1-phosphate  (cytosol)
   Genes: SOLCA_RS11345

3. Maltose:phosphate 1-beta-D-glucosyltransferase, EC 2.4.1.8
   Phosphate + Maltose <=> D-Glucose + beta-D-Glucose 1-phosphate  (cytosol)
   Genes: SOLCA_RS11345

4. alpha,alpha-Trehalose glucohydrolase, EC 3.2.1.28
   H2O + TRHL <=> 2 D-Glucose  (cytosol)
   Genes: SOLCA_RS05220

5. beta-D-Glucose 1-phosphate 1,6-phosphomutase, EC 5.4.2.6
   beta-D-Glucose 1-phosphate <=> beta-D-Glucose 6-phosphate  (cytosol)
   Genes: SOLCA_RS14150 and SOLCA_RS02105 and SOLCA_RS11350

6. cellobiose glucohydrolase, EC 3.2.1.21
   H2O + CELB => 2 beta-D-Glucose  (cytosol)
   Genes: (SOLCA_RS13500 and SOLCA_RS01495 and SOLCA_RS01525 and SOLCA_RS07890 and SOLCA_RS00320) or (SOLCA_RS18000 and SOLCA_RS00575 and SOLCA_RS18005 and SOLCA_RS00315)

7. Trehalose-6-phosphate phosphohydrolase, EC 3.1.3.12
   H2O + Trehalose 6-phosphate => Phosphate + TRHL  (cytosol)
   Genes: SOLCA_RS10045

8. cellobiose glucohydrolase, EC 3.2.1.21, 3.2.1.74
   H2O + CELB => 2 D-Glucose  (cytosol)
   Genes: SOLCA_RS13500 and SOLCA_RS01495 and SOLCA_RS01525 and SOLCA_RS07890 and SOLCA_RS00320

Genes: SOLCA_RS14380, SOLCA_RS12685, SOLCA_RS00510, SOLCA_RS13695, SOLCA_RS11345, SOLCA_RS13500, SOLCA_RS01495, SOLCA_RS01525, SOLCA_RS07890, SOLCA_RS00320, SOLCA_RS18000, SOLCA_RS00575, SOLCA_RS18005, SOLCA_RS00315, SOLCA_RS10045, SOLCA_RS14150, SOLCA_RS02105, SOLCA_RS11350, SOLCA_RS05220